Transport, Outer Membrane Porin in Escherichia coli str. K-12 substr. MG1655 (part 1 of 2)
Subsystem of model (coltonlloyd/OptAux), a genome-scale metabolic model of Escherichia coli str. K-12 substr. MG1655. It holds 270 reactions and 7 genes.

- (R)-Propane-1,2-diol [extracellular space] ⇌ (R)-Propane-1,2-diol [periplasm]. (R)-Propane-1,2-diol transport via diffusion (extracellular to periplasm), encoded by phoE [b0241] or ompF [b0929] or ompN [b1377] or ompC [b2215].
- (S)-Propane-1,2-diol [extracellular space] ⇌ (S)-Propane-1,2-diol [periplasm]. (S)-Propane-1,2-diol transport via diffusion (extracellular to periplasm), encoded by phoE [b0241] or ompF [b0929] or ompN [b1377] or ompC [b2215].
- 2',3'-Cyclic AMP [extracellular space] ⇌ 2',3'-Cyclic AMP [periplasm]. 23cAMP transport via diffusion (extracellular to periplasm), encoded by phoE [b0241] or ompF [b0929] or ompN [b1377] or ompC [b2215].
- 2',3'-Cyclic CMP [extracellular space] ⇌ 2',3'-Cyclic CMP [periplasm]. 23cCMP transport via diffusion (extracellular to periplasm), encoded by phoE [b0241] or ompF [b0929] or ompN [b1377] or ompC [b2215].
- 2',3'-Cyclic GMP [extracellular space] ⇌ 2',3'-Cyclic GMP [periplasm]. 23cGMP transport via diffusion (extracellular to periplasm), encoded by phoE [b0241] or ompF [b0929] or ompN [b1377] or ompC [b2215].
- 2',3'-Cyclic UMP [extracellular space] ⇌ 2',3'-Cyclic UMP [periplasm]. 23cUMP transport via diffusion (extracellular to periplasm), encoded by phoE [b0241] or ompF [b0929] or ompN [b1377] or ompC [b2215].
- 2,3-diaminopropionate [extracellular space] ⇌ 2,3-diaminopropionate [periplasm]. 2,3-diaminopropionate transport via diffusion, encoded by phoE [b0241] or ompF [b0929] or ompN [b1377] or ompC [b2215].
- Meso-2,6-Diaminoheptanedioate [extracellular space] ⇌ Meso-2,6-Diaminoheptanedioate [periplasm]. Meso-2,6-Diaminoheptanedioate transport via diffusion (extracellular to periplasm), encoded by phoE [b0241] or ompF [b0929] or ompN [b1377] or ompC [b2215].
- 3,4-Dihydroxyphenylacetaldehyde [extracellular space] ⇌ 3,4-Dihydroxyphenylacetaldehyde [periplasm]. Dihydroxyphenylacetaldehyde transport via diffusion (extracellular to periplasm), encoded by phoE [b0241] or ompF [b0929] or ompN [b1377] or ompC [b2215].
- 3'-AMP [extracellular space] ⇌ 3'-AMP [periplasm]. 3AMP transport via diffusion (extracellular to periplasm), encoded by phoE [b0241] or ompF [b0929] or ompN [b1377] or ompC [b2215].
- 3'-cmp [extracellular space] ⇌ 3'-cmp [periplasm]. 3CMP transport via diffusion (extracellular to periplasm), encoded by phoE [b0241] or ompF [b0929] or ompN [b1377] or ompC [b2215].
- 3'-GMP [extracellular space] ⇌ 3'-GMP [periplasm]. 3GMP transport via diffusion (extracellular to periplasm), encoded by ompF [b0929] or ompN [b1377] or ompC [b2215] or phoE [b0241].
- 3-Hydroxypropanoate [extracellular space] ⇌ 3-Hydroxypropanoate [periplasm]. 3-hydroxypropionate transport via diffusion (extracellular to periplasm), encoded by ompN [b1377] or ompF [b0929] or ompC [b2215] or phoE [b0241].
- L-alanine-D-glutamate-meso-2,6-diaminoheptanedioate [extracellular space] ⇌ L-alanine-D-glutamate-meso-2,6-diaminoheptanedioate [periplasm]. LalaDgluMdap (tripeptide) transport via diffusion (extracellular to periplasm), encoded by phoE [b0241] or ompF [b0929] or ompN [b1377] or ompC [b2215].
- 3'-UMP [extracellular space] ⇌ 3'-UMP [periplasm]. 3UMP transport via diffusion (extracellular to periplasm), encoded by phoE [b0241] or ompF [b0929] or ompN [b1377] or ompC [b2215].
- 4-Hydroxyphenylacetaldehyde [extracellular space] ⇌ 4-Hydroxyphenylacetaldehyde [periplasm]. 4-hydroxyphenylacetaldehyde transport via diffusion (extracellular to periplasm), encoded by phoE [b0241] or ompF [b0929] or ompN [b1377] or ompC [b2215].
- L-alanine-D-glutamate-meso-2,6-diaminoheptanedioate-D-alanine [extracellular space] ⇌ L-alanine-D-glutamate-meso-2,6-diaminoheptanedioate-D-alanine [periplasm]. LalaDgluMdapDala (pentapeptide) transport via diffusion (extracellular to periplasm), encoded by phoE [b0241] or ompF [b0929] or ompN [b1377] or ompC [b2215].
- 5-Dehydro-D-gluconate [extracellular space] ⇌ 5-Dehydro-D-gluconate [periplasm]. 5-Dehydro-D-gluconate transport via diffusion (extracellular to periplasm), encoded by phoE [b0241] or ompF [b0929] or ompC [b2215] or ompN [b1377].
- 5-Methylthio-D-ribose [extracellular space] ⇌ 5-Methylthio-D-ribose [periplasm]. 5-Methylthio-D-ribose transport via proton diffusion (extracellular to periplasm), encoded by ompN [b1377] or ompF [b0929] or ompC [b2215] or phoE [b0241].
- 4-Aminobutanoate [extracellular space] ⇌ 4-Aminobutanoate [periplasm]. 4-aminobutyrate transport via diffusion (extracellular to periplasm), encoded by phoE [b0241] or ompF [b0929] or ompN [b1377] or ompC [b2215].
- Acetoacetate [extracellular space] ⇌ Acetoacetate [periplasm]. Acetoacetate transport via diffusion (extracellular to periplasm), encoded by phoE [b0241] or ompF [b0929] or ompN [b1377] or ompC [b2215].
- Acetaldehyde [extracellular space] ⇌ Acetaldehyde [periplasm]. Acetaldehyde transport via diffusion (extracellular to periplasm), encoded by phoE [b0241] or ompF [b0929] or ompN [b1377] or ompC [b2215].
- N-Acetyl-D-galactosamine 1-phosphate [extracellular space] ⇌ N-Acetyl-D-galactosamine 1-phosphate [periplasm]. N-acetyl-D-galactosamine 1-phosphate transport via diffusion (extracellular to periplasm), encoded by phoE [b0241] or ompF [b0929] or ompN [b1377] or ompC [b2215].
- N-Acetyl-D-galactosamine [extracellular space] ⇌ N-Acetyl-D-galactosamine [periplasm]. N-acetyl-D-galactosamine transport via diffusion (extracellular to periplasm), encoded by phoE [b0241] or ompF [b0929] or ompN [b1377] or ompC [b2215].
- N-Acetyl-D-glucosamine 1-phosphate [extracellular space] ⇌ N-Acetyl-D-glucosamine 1-phosphate [periplasm]. N-acetyl-D-glucosamine 1-phosphate transport via diffusion (extracellular to periplasm), encoded by phoE [b0241] or ompF [b0929] or ompN [b1377] or ompC [b2215].
- N-Acetyl-D-glucosamine [extracellular space] ⇌ N-Acetyl-D-glucosamine [periplasm]. N-Acetyl-D-glucosamine transport via diffusion (extracellular to periplasm), encoded by phoE [b0241] or ompF [b0929] or ompN [b1377] or ompC [b2215].
- N-Acetyl-D-mannosamine [extracellular space] ⇌ N-Acetyl-D-mannosamine [periplasm]. N-acetyl-D-mannosamine transport via diffusion (extracellular to periplasm), encoded by phoE [b0241] or ompF [b0929] or ompN [b1377] or ompC [b2215].
- N-Acetylmuramate [extracellular space] → N-Acetylmuramate [periplasm]. N-acetylmuramate transport via diffusion (extracellular to periplasm), encoded by phoE [b0241] or ompF [b0929] or ompN [b1377] or ompC [b2215].
- O-Acetyl-L-serine [extracellular space] ⇌ O-Acetyl-L-serine [periplasm]. O-Acetyl-L-serine transport via diffusion (extracellular to periplasm), encoded by ompN [b1377] or ompC [b2215] or phoE [b0241] or ompF [b0929].
- Acetate [extracellular space] ⇌ Acetate [periplasm]. Acetate transport via diffusion (extracellular to periplasm), encoded by phoE [b0241] or ompF [b0929] or ompN [b1377] or ompC [b2215].
- Adenine [extracellular space] ⇌ Adenine [periplasm]. Adenine transport via diffusion (extracellular to periplasm), encoded by phoE [b0241] or ompF [b0929] or ompN [b1377] or ompC [b2215].
- Agmatine [extracellular space] ⇌ Agmatine [periplasm]. Agmatine transport via diffusion (extracellular to periplasm), encoded by phoE [b0241] or ompF [b0929] or ompN [b1377] or ompC [b2215].
- 2-Oxoglutarate [extracellular space] ⇌ 2-Oxoglutarate [periplasm]. Alpha-ketoglutarate transport via diffusion (extracellular to periplasm), encoded by phoE [b0241] or ompF [b0929] or ompN [b1377] or ompC [b2215].
- D-Alanyl-D-alanine [extracellular space] ⇌ D-Alanyl-D-alanine [periplasm]. D-alanyl-D-alanine (DalaDala) transport via diffusion (extracellular to periplasm), encoded by phoE [b0241] or ompF [b0929] or ompN [b1377] or ompC [b2215].
- L-Alanine [extracellular space] ⇌ L-Alanine [periplasm]. L-alanine transport via diffusion (extracellular to periplasm), encoded by phoE [b0241] or ompF [b0929] or ompN [b1377] or ompC [b2215].
- Allantoin [extracellular space] ⇌ Allantoin [periplasm]. Allantoin transport via diffusion (extracellular to periplasm), encoded by phoE [b0241] or ompF [b0929] or ompN [b1377] or ompC [b2215].
- D-Allose [extracellular space] ⇌ D-Allose [periplasm]. Allose transport via diffusion (extracellular to periplasm), encoded by phoE [b0241] or ompF [b0929] or ompN [b1377] or ompC [b2215].
- AMP [extracellular space] ⇌ AMP [periplasm]. AMP transport via diffusion (extracellular to periplasm), encoded by ompC [b2215] or ompF [b0929] or ompN [b1377] or phoE [b0241].
- N-Acetyl-D-glucosamine(anhydrous)N-Acetylmuramic acid [extracellular space] ⇌ N-Acetyl-D-glucosamine(anhydrous)N-Acetylmuramic acid [periplasm]. GlcNAc-anhMurNAc transport via diffusion (extracellular to periplasm), encoded by phoE [b0241] or ompF [b0929] or ompN [b1377] or ompC [b2215].
- Arbutin [extracellular space] → Arbutin [periplasm]. Arbutin transport via diffusion (extracellular to periplasm), encoded by ompC [b2215] or ompN [b1377] or phoE [b0241] or ompF [b0929].
- L-Arabinose [extracellular space] ⇌ L-Arabinose [periplasm]. L-arabinose transport via diffusion (extracellular to periplasm), encoded by phoE [b0241] or ompF [b0929] or ompN [b1377] or ompC [b2215].
- L-Arginine [extracellular space] ⇌ L-Arginine [periplasm]. L-arginine transport via diffusion (extracellular to periplasm), encoded by phoE [b0241] or ompF [b0929] or ompN [b1377] or ompC [b2215].
- L-Ascorbate [extracellular space] ⇌ L-Ascorbate [periplasm]. L-ascorbate transport via diffusion (extracellular to periplasm), encoded by phoE [b0241] or ompF [b0929] or ompN [b1377] or ompC [b2215].
- L-Asparagine [extracellular space] ⇌ L-Asparagine [periplasm]. L-asparagine transport via diffusion (extracellular to periplasm), encoded by phoE [b0241] or ompF [b0929] or ompN [b1377] or ompC [b2215].
- Arsenite [extracellular space] ⇌ Arsenite [periplasm]. Arsenite transport via diffusion (extracellular to periplasm), encoded by phoE [b0241] or ompF [b0929] or ompN [b1377] or ompC [b2215].
- L-Aspartate [extracellular space] ⇌ L-Aspartate [periplasm]. L-aspartate transport via diffusion (extracellular to periplasm), encoded by phoE [b0241] or ompF [b0929] or ompN [b1377] or ompC [b2215].
- Beta-Alanine [extracellular space] ⇌ Beta-Alanine [periplasm]. Beta-alanine transport via diffusion (extracellular to periplasm), encoded by phoE [b0241] or ompF [b0929] or ompN [b1377] or ompC [b2215].
- Biotin [extracellular space] ⇌ Biotin [periplasm]. Biotin transport via diffusion (extracellular to periplasm), encoded by ompC [b2215] or ompN [b1377] or phoE [b0241] or ompF [b0929].
- Butanesulfonate [extracellular space] ⇌ Butanesulfonate [periplasm]. Butanesulfonate transport via diffusion (extracellular to periplasm), encoded by phoE [b0241] or ompF [b0929] or ompN [b1377] or ompC [b2215].
- Butyrate (n-C4:0) [extracellular space] ⇌ Butyrate (n-C4:0) [periplasm]. Butyrate transport via diffusion (extracellular to periplasm), encoded by phoE [b0241] or ompF [b0929] or ompN [b1377] or ompC [b2215].
- Calcium [extracellular space] ⇌ Calcium [periplasm]. Calcium (Ca+2) transport via diffusion (extracellular to periplasm) (EC 3.6.3.8), encoded by phoE [b0241] or ompF [b0929] or ompN [b1377] or ompC [b2215].
- Cadmium [extracellular space] ⇌ Cadmium [periplasm]. Cadmium (Cd+2) transport via diffusion (extracellular to periplasm), encoded by phoE [b0241] or ompF [b0929] or ompN [b1377] or ompC [b2215].
- Cys-Gly [extracellular space] ⇌ Cys-Gly [periplasm]. L-Cysteinylglycine transport via diffusion (extracellular to periplasm), encoded by phoE [b0241] or ompF [b0929] or ompN [b1377] or ompC [b2215].
- Choline [extracellular space] ⇌ Choline [periplasm]. Choline transport via diffusion (extracellular to periplasm), encoded by phoE [b0241] or ompF [b0929] or ompN [b1377] or ompC [b2215].
- N,N'-diacetylchitobiose [extracellular space] ⇌ N,N'-diacetylchitobiose [periplasm]. Chitobiose transport via diffusion (extracellular to periplasm), encoded by ompC [b2215] or ompF [b0929] or ompN [b1377] or phoE [b0241].
- Citrate [extracellular space] ⇌ Citrate [periplasm]. Citrate transport via diffusion (extracellular to periplasm), encoded by phoE [b0241] or ompF [b0929] or ompN [b1377] or ompC [b2215].
- Chloride [extracellular space] ⇌ Chloride [periplasm]. Chloride (Cl-1) transport via diffusion (extracellular to periplasm), encoded by phoE [b0241] or ompF [b0929] or ompN [b1377] or ompC [b2215].
- CMP [extracellular space] ⇌ CMP [periplasm]. CMP transport via diffusion (extracellular to periplasm), encoded by phoE [b0241] or ompF [b0929] or ompN [b1377] or ompC [b2215].
- Chloramphenicol [extracellular space] ⇌ Chloramphenicol [periplasm]. Chloramphenicol transport via diffusion (extracellular to periplasm), encoded by ompN [b1377] or ompC [b2215] or ompF [b0929] or phoE [b0241].
- CO2 [extracellular space] ⇌ CO2 [periplasm]. CO2 transport via diffusion (extracellular to periplasm), encoded by phoE [b0241] or ompF [b0929] or ompN [b1377] or ompC [b2215].
- Co2+ [extracellular space] ⇌ Co2+ [periplasm]. Cobalt (Co+2) transport via diffusion (extracellular to periplasm), encoded by phoE [b0241] or ompF [b0929] or ompN [b1377] or ompC [b2215].
- D-Carnitine [extracellular space] ⇌ D-Carnitine [periplasm]. D-carnitine transport via diffusion (extracellular to periplasm), encoded by ompN [b1377] or ompC [b2215] or ompF [b0929] or phoE [b0241].
- L-Carnitine [extracellular space] ⇌ L-Carnitine [periplasm]. L-carnitine transport via diffusion (extracellular to periplasm), encoded by phoE [b0241] or ompF [b0929] or ompN [b1377] or ompC [b2215].
- Cytosine [extracellular space] ⇌ Cytosine [periplasm]. Cytosine transport via diffusion (extracellular to periplasm), encoded by phoE [b0241] or ompF [b0929] or ompN [b1377] or ompC [b2215].
- Cu2+ [extracellular space] ⇌ Cu2+ [periplasm]. Copper (Cu+2) transport via diffusion (extracellular to periplasm), encoded by ompC [b2215] or phoE [b0241] or ompF [b0929] or ompN [b1377].
- Cu+ [extracellular space] ⇌ Cu+ [periplasm]. Copper (Cu+1) transport via diffusion (extracellular to periplasm), encoded by phoE [b0241] or ompF [b0929] or ompN [b1377] or ompC [b2215].
- Hydrogen cyanide [extracellular space] ⇌ Hydrogen cyanide [periplasm]. Cyanide transport via diffusion (extracellular to periplasm), encoded by phoE [b0241] or ompF [b0929] or ompN [b1377] or ompC [b2215].
- Cyanate [extracellular space] ⇌ Cyanate [periplasm]. Cyanate transport via diffusion (extracellular to periplasm), encoded by phoE [b0241] or ompF [b0929] or ompN [b1377] or ompC [b2215].
- D-Cysteine [extracellular space] ⇌ D-Cysteine [periplasm]. D-cysteine transport via diffusion (extracellular to periplasm), encoded by phoE [b0241] or ompF [b0929] or ompN [b1377] or ompC [b2215].
- L-Cysteine [extracellular space] ⇌ L-Cysteine [periplasm]. L-cysteine transport via diffusion (extracellular to periplasm), encoded by phoE [b0241] or ompF [b0929] or ompN [b1377] or ompC [b2215].
- Cytidine [extracellular space] ⇌ Cytidine [periplasm]. Cytidine transport via diffusion (extracellular to periplasm), encoded by phoE [b0241] or ompF [b0929] or ompN [b1377] or ompC [b2215].
- D-Lactate [extracellular space] ⇌ D-Lactate [periplasm]. D-lactate transport via diffusion (extracellular to periplasm), encoded by phoE [b0241] or ompF [b0929] or ompN [b1377] or ompC [b2215].
- D-Alanine [extracellular space] ⇌ D-Alanine [periplasm]. D-Alanine transport via diffusion (extracellular to periplasm), encoded by phoE [b0241] or ompF [b0929] or ompN [b1377] or ompC [b2215].
- DAMP [extracellular space] ⇌ DAMP [periplasm]. DAMP transport via diffusion (extracellular to periplasm), encoded by phoE [b0241] or ompF [b0929] or ompN [b1377] or ompC [b2215].
- 1,5-Diaminopentane [extracellular space] ⇌ 1,5-Diaminopentane [periplasm]. 1,5-Diaminopentane transport via diffusion (extracellular to periplasm), encoded by phoE [b0241] or ompF [b0929] or ompN [b1377] or ompC [b2215].
- Decanoate (n-C10:0) [extracellular space] ⇌ Decanoate (n-C10:0) [periplasm]. Decanoate transport via diffusion (extracellular to periplasm), encoded by phoE [b0241] or ompF [b0929] or ompN [b1377] or ompC [b2215].
- DCMP [extracellular space] ⇌ DCMP [periplasm]. DCMP transport via diffusion (extracellular to periplasm), encoded by phoE [b0241] or ompF [b0929] or ompN [b1377] or ompC [b2215].
- 2-Dehydro-3-deoxy-D-gluconate [extracellular space] ⇌ 2-Dehydro-3-deoxy-D-gluconate [periplasm]. 2-dehydro-3-deoxy-D-gluconate transport via diffusion (extracellular to periplasm), encoded by ompF [b0929] or ompN [b1377] or ompC [b2215] or phoE [b0241].
- DGMP [extracellular space] ⇌ DGMP [periplasm]. DGMP transport via diffusion (extracellular to periplasm), encoded by phoE [b0241] or ompF [b0929] or ompN [b1377] or ompC [b2215].
- Deoxyguanosine [extracellular space] ⇌ Deoxyguanosine [periplasm]. Deoxyguanosine transport via diffusion (extracellular to periplasm), encoded by phoE [b0241] or ompF [b0929] or ompN [b1377] or ompC [b2215].
- Dihydroxyacetone [extracellular space] ⇌ Dihydroxyacetone [periplasm]. Dihydroxyacetone transport via diffusion (extracellular to periplasm), encoded by phoE [b0241] or ompF [b0929] or ompN [b1377] or ompC [b2215].
- DIMP [extracellular space] ⇌ DIMP [periplasm]. DIMP transport via diffusion (extracellular to periplasm), encoded by phoE [b0241] or ompF [b0929] or ompN [b1377] or ompC [b2215].
- Deoxyinosine [extracellular space] ⇌ Deoxyinosine [periplasm]. Deoxyinosine transport via diffusion (extracellular to periplasm), encoded by phoE [b0241] or ompF [b0929] or ompN [b1377] or ompC [b2215].
- Dimethyl sulfoxide [extracellular space] ⇌ Dimethyl sulfoxide [periplasm]. Dimethyl sulfoxide transport via diffusion (extracellular to periplasm), encoded by phoE [b0241] or ompF [b0929] or ompN [b1377] or ompC [b2215].
- Dimethyl sulfide [extracellular space] ⇌ Dimethyl sulfide [periplasm]. Dimethyl sulfide transport via diffusion (extracellular to periplasm), encoded by phoE [b0241] or ompF [b0929] or ompN [b1377] or ompC [b2215].
- Dopamine [extracellular space] ⇌ Dopamine [periplasm]. Dopamine transport via diffusion (extracellular to periplasm), encoded by phoE [b0241] or ompF [b0929] or ompN [b1377] or ompC [b2215].
- Doxorubicin [extracellular space] ⇌ Doxorubicin [periplasm]. Doxorubicin transport via diffusion (extracellular to periplasm), encoded by ompN [b1377] or ompC [b2215] or ompF [b0929] or phoE [b0241].
- D-Serine [extracellular space] ⇌ D-Serine [periplasm]. D-serine transport via diffusion (extracellular to periplasm), encoded by phoE [b0241] or ompF [b0929] or ompN [b1377] or ompC [b2215].
- DTMP [extracellular space] ⇌ DTMP [periplasm]. DTMP transport via diffusion (extracellular to periplasm), encoded by phoE [b0241] or ompF [b0929] or ompN [b1377] or ompC [b2215].
- DUMP [extracellular space] ⇌ DUMP [periplasm]. DUMP transport via diffusion (extracellular to periplasm), encoded by phoE [b0241] or ompF [b0929] or ompN [b1377] or ompC [b2215].
- Ethanolamine [extracellular space] ⇌ Ethanolamine [periplasm]. Ethanolamine transport via diffusion (extracellular), encoded by phoE [b0241] or ompF [b0929] or ompN [b1377] or ompC [b2215].
- Ethanesulfonate [extracellular space] ⇌ Ethanesulfonate [periplasm]. Ethanesulfonate transport via diffusion (extracellular to periplasm), encoded by phoE [b0241] or ompF [b0929] or ompN [b1377] or ompC [b2215].
- Ethanol [extracellular space] ⇌ Ethanol [periplasm]. Ethanol transport via diffusion (extracellular to periplasm), encoded by phoE [b0241] or ompF [b0929] or ompN [b1377] or ompC [b2215].
- D-Fructose 6-phosphate [extracellular space] ⇌ D-Fructose 6-phosphate [periplasm]. Fructose 6-phosphate transport via diffusion (extracellular to periplasm), encoded by phoE [b0241] or ompF [b0929] or ompN [b1377] or ompC [b2215].
- Formaldehyde [extracellular space] ⇌ Formaldehyde [periplasm]. Formaldehyde transport via diffusion (extracellular to periplasm), encoded by phoE [b0241] or ompF [b0929] or ompN [b1377] or ompC [b2215].
- Fe2+ [extracellular space] ⇌ Fe2+ [periplasm]. Iron (II) transport via diffusion (extracellular to periplasm), encoded by phoE [b0241] or ompF [b0929] or ompN [b1377] or ompC [b2215].
- Fe3+ [extracellular space] ⇌ Fe3+ [periplasm]. Iron (III) transport via diffusion (extracellular to periplasm), encoded by phoE [b0241] or ompF [b0929] or ompN [b1377] or ompC [b2215].
- Formate [extracellular space] ⇌ Formate [periplasm]. Formate transport via diffusion (extracellular to periplasm), encoded by phoE [b0241] or ompF [b0929] or ompN [b1377] or ompC [b2215].
- Fructoselysine [extracellular space] ⇌ Fructoselysine [periplasm]. Fructoselysine transporter via diffusion (extracellular), encoded by phoE [b0241] or ompF [b0929] or ompN [b1377] or ompC [b2215].
- D-Fructuronate [extracellular space] ⇌ D-Fructuronate [periplasm]. D-fructuronate transport via diffusion (extracellular), encoded by phoE [b0241] or ompF [b0929] or ompN [b1377] or ompC [b2215].
- D-Fructose [extracellular space] ⇌ D-Fructose [periplasm]. D-fructose transport via diffusion (extracellular to periplasm), encoded by phoE [b0241] or ompF [b0929] or ompN [b1377] or ompC [b2215].
- L-Fucose [extracellular space] ⇌ L-Fucose [periplasm]. L-fucose transport via diffusion (extracellular to periplasm), encoded by phoE [b0241] or ompF [b0929] or ompN [b1377] or ompC [b2215].
- Fumarate [extracellular space] ⇌ Fumarate [periplasm]. Fumarate transport via diffusion (extracellular to periplasm), encoded by phoE [b0241] or ompF [b0929] or ompN [b1377] or ompC [b2215].
- Fusidic acid [extracellular space] ⇌ Fusidic acid [periplasm]. Fusidic acid transport via diffusion (extracellular to periplasm), encoded by ompN [b1377] or ompC [b2215] or ompF [b0929] or phoE [b0241].
- D-Glucose 1-phosphate [extracellular space] ⇌ D-Glucose 1-phosphate [periplasm]. D-glucose 1-phosphate transport via diffusion, encoded by phoE [b0241] or ompF [b0929] or ompN [b1377] or ompC [b2215].
- Sn-Glycero-3-phosphocholine [extracellular space] ⇌ Sn-Glycero-3-phosphocholine [periplasm]. Glycero-3-phosphocholine transport via diffusion (extracellular to periplasm), encoded by phoE [b0241] or ompF [b0929] or ompN [b1377] or ompC [b2215].
- Sn-Glycero-3-phosphoethanolamine [extracellular space] ⇌ Sn-Glycero-3-phosphoethanolamine [periplasm]. Glycero-3-phosphoethanolamine transport via diffusion (extracellular to periplasm), encoded by ompF [b0929] or ompN [b1377] or ompC [b2215] or phoE [b0241].
- Glycerophosphoglycerol [extracellular space] ⇌ Glycerophosphoglycerol [periplasm]. Glycerophoglycerol transport via diffusion (extracellular to periplasm), encoded by phoE [b0241] or ompF [b0929] or ompN [b1377] or ompC [b2215].
- Sn-Glycero-3-phospho-1-inositol [extracellular space] ⇌ Sn-Glycero-3-phospho-1-inositol [periplasm]. Glycero-3-phospho-1-inositol transport via diffusion (extracellular to periplasm), encoded by phoE [b0241] or ompF [b0929] or ompN [b1377] or ompC [b2215].
- Glycerophosphoserine [extracellular space] ⇌ Glycerophosphoserine [periplasm]. Glycerophosphserine transport via diffusion (extracellular to periplasm), encoded by phoE [b0241] or ompF [b0929] or ompN [b1377] or ompC [b2215].
- D-Glucose 6-phosphate [extracellular space] ⇌ D-Glucose 6-phosphate [periplasm]. Glucose 6-phosphate transport via diffusion (extracellular to periplasm), encoded by phoE [b0241] or ompF [b0929] or ompN [b1377] or ompC [b2215].
- Alpha-D-Galactose 1-phosphate [extracellular space] ⇌ Alpha-D-Galactose 1-phosphate [periplasm]. D-galactose 1-phosphate transport via diffusion (extracellular to periplasm), encoded by phoE [b0241] or ompF [b0929] or ompN [b1377] or ompC [b2215].
- Beta D-Galactose [extracellular space] ⇌ Beta D-Galactose [periplasm]. Beta D-galactose transport via diffusion (extracellular to periplasm), encoded by phoE [b0241] or ompF [b0929] or ompN [b1377] or ompC [b2215].
- L-Galactonate [extracellular space] ⇌ L-Galactonate [periplasm]. L-galactonate transport via diffusion (extracellular to periplasm), encoded by ompC [b2215] or ompN [b1377] or ompF [b0929] or phoE [b0241].
- D-Galactonate [extracellular space] ⇌ D-Galactonate [periplasm]. D-galactonate transport via diffusion (extracellular to periplasm), encoded by phoE [b0241] or ompF [b0929] or ompN [b1377] or ompC [b2215].
- D-Galactarate [extracellular space] ⇌ D-Galactarate [periplasm]. D-galactarte transport via diffusion (extracellular to periplasm), encoded by phoE [b0241] or ompF [b0929] or ompN [b1377] or ompC [b2215].
- Galactitol [extracellular space] ⇌ Galactitol [periplasm]. Galactitol transport via diffusion (extracellular to periplasm), encoded by phoE [b0241] or ompF [b0929] or ompN [b1377] or ompC [b2215].
- D-Galacturonate [extracellular space] ⇌ D-Galacturonate [periplasm]. D-galacturonate transport via diffusion (extracellular to periplasm), encoded by phoE [b0241] or ompF [b0929] or ompN [b1377] or ompC [b2215].
- D-Galactose [extracellular space] ⇌ D-Galactose [periplasm]. D-galactose transport via diffusion (extracellular to periplasm), encoded by phoE [b0241] or ompF [b0929] or ompN [b1377] or ompC [b2215].
- D-Glucosamine 6-phosphate [extracellular space] ⇌ D-Glucosamine 6-phosphate [periplasm]. D-glucosamine 6-phosphate transport via diffusion (extracellular to periplasm), encoded by phoE [b0241] or ompF [b0929] or ompN [b1377] or ompC [b2215].
- D-Glucosamine [extracellular space] ⇌ D-Glucosamine [periplasm]. D-glucosamine transport via diffusion (extracellular to periplasm), encoded by phoE [b0241] or ompF [b0929] or ompN [b1377] or ompC [b2215].
- Gamma-butyrobetaine [extracellular space] ⇌ Gamma-butyrobetaine [periplasm]. Gamma-butyrobetaine transport via diffusion (extracellular to periplasm), encoded by phoE [b0241] or ompF [b0929] or ompN [b1377] or ompC [b2215].
- GDP [extracellular space] ⇌ GDP [periplasm]. GDP transport via diffusion (extracellular to periplasm), encoded by ompN [b1377] or ompC [b2215] or ompF [b0929] or phoE [b0241].
- D-Gluconate [extracellular space] ⇌ D-Gluconate [periplasm]. D-gluconate transport via diffusion (extracellular to periplasm), encoded by phoE [b0241] or ompF [b0929] or ompN [b1377] or ompC [b2215].
- D-Glucarate [extracellular space] ⇌ D-Glucarate [periplasm]. D-glucarate transport via diffusion (extracellular to periplasm), encoded by phoE [b0241] or ompF [b0929] or ompN [b1377] or ompC [b2215].
- D-Glucuronate 1-phosphate [extracellular space] ⇌ D-Glucuronate 1-phosphate [periplasm]. D-glucuronate 1-phosphate transport via diffusion (extracellular to periplasm), encoded by phoE [b0241] or ompF [b0929] or ompN [b1377] or ompC [b2215].
- D-Glucuronate [extracellular space] ⇌ D-Glucuronate [periplasm]. D-glucuronat transport via diffusion (extracellular to periplasm), encoded by phoE [b0241] or ompF [b0929] or ompN [b1377] or ompC [b2215].
- D-Glucose [extracellular space] ⇌ D-Glucose [periplasm]. Glucose transport via diffusion (extracellular to periplasm), encoded by phoE [b0241] or ompF [b0929] or ompN [b1377] or ompC [b2215].
- L-Glutamine [extracellular space] ⇌ L-Glutamine [periplasm]. L-glutamine transport via diffusion (extracellular to periplasm), encoded by phoE [b0241] or ompF [b0929] or ompN [b1377] or ompC [b2215].
- L-Glutamate [extracellular space] ⇌ L-Glutamate [periplasm]. L-glutamate transport via diffusion (extracellular to periplasm), encoded by phoE [b0241] or ompF [b0929] or ompN [b1377] or ompC [b2215].
- D-Glyceraldehyde [extracellular space] ⇌ D-Glyceraldehyde [periplasm]. Glyceraldehyde transport via diffusion (extracellular to periplasm), encoded by phoE [b0241] or ompF [b0929] or ompN [b1377] or ompC [b2215].
- Glycine betaine [extracellular space] ⇌ Glycine betaine [periplasm]. Glycine betaine transport via diffusion (extracellular to periplasm), encoded by phoE [b0241] or ompF [b0929] or ompN [b1377] or ompC [b2215].
- Glycerol 2-phosphate [extracellular space] ⇌ Glycerol 2-phosphate [periplasm]. Glycerol-2-phosphate transport via diffusion (extracellular to periplasm), encoded by ompC [b2215] or phoE [b0241] or ompF [b0929] or ompN [b1377].